D-Glutamine and D-glutamate metabolism in Gardnerella vaginalis
Subsystem of 2702.96 (emmamglass/Gardnerella_Pangenome), a genome-scale metabolic model of Gardnerella vaginalis. It holds 3 reactions and 4 genes.
The model file names no subsystems; reactions are grouped by the subsystem or pathway that their identifiers have in BiGG, VMH, KEGG or MetaCyc, so a group may be only a fragment of its pathway.
The model names genes by KEGG entries, such as pdo:PSDT_0639. These are probably homologs, not this organism's own genes.

reaction | equation | compartment | EC | gene rule | PMID
UDP-N-acetylmuramate:L-alanine ligase (ADP-forming) | ATP + L-Alanine + UDP-MurNAc => ADP + Phosphate + H+ + UDP-N-acetylmuramoyl-L-alanine | cytosol | 6.3.2.8 | pdo:PSDT_0639 | -
UDP-N-acetylmuramoyl-L-alanine:D-glutamate ligase(ADP-forming) | UDP-N-acetylmuramoyl-L-alanine + D-Glutamate + ATP => UDP-N-acetylmuramoyl-L-alanyl-D-glutamate + ADP + Phosphate + H+ | cytosol | 6.3.2.9 | bcai:K788_0006814 or bks:BBKW_1410 | -
Glutamate Racemase | L-Glutamate <=> D-Glutamate | cytosol | 5.1.1.3 | gva:HMPREF0424_0440 | -